De Novo Triacylglycerol Biosynthesis TG(a-21:0/i-21:0/i-16:0) (SMP0038669, PW039573)

Organism: Homo sapiens
Category: Metabolite Pathway / Metabolic

Description
A triglyceride (TG, triacylglycerol, TAG, or triacylglyceride) is an ester derived from glycerol and three fatty acids. Triglycerides are the main constituents of body fat in humans and other animals, as well as vegetable fat. They are also present in the blood to enable the bidirectional transference of adipose fat and blood glucose from the liver, and are a major component of human skin oils. (Wikipedia) De novo biosynthesis of triglycerides is also known as the phosphatidic acid pathway, and it is mainly associated with the liver and adipose tissue. All membrane-localized enzymes are coloured dark green in the image. First, dihydroxyacetone phosphate (or glycerone phosphate) from glycolysis is used by the cytosolic enzyme glycerol-3-phosphate dehydrogenase [NAD(+)] to synthesize sn-glycerol 3-phosphate. Second, the mitochondrial outer membrane enzyme glycerol-3-phosphate acyltransferase esterifies an acyl-group to the sn-1 position of sn-glycerol 3-phosphate to form 1-acyl-sn-glycerol 3-phosphate (lysophosphatidic acid or LPA). The next three steps are localized to the endoplasmic reticulum membrane. The enzyme 1-acyl-sn-glycerol-3-phosphate acyltransferase converts LPA into phosphatidic acid (1,2-diacyl-sn-glycerol 3-phosphate) by esterifying an acyl-group to the sn-2 position of the glycerol backbone. Next, magnesium-dependent phosphatidate phosphatase catalyzes the conversion of phosphatidic acid into diacylglycerol. Last, the enzyme diacylglycerol O-acyltransferase synthesizes triacylglycerol from diacylglycerol and a fatty acyl-CoA.

Proteins
Glycerol-3-phosphate acyltransferase 1, mitochondrial (GPAM, Q9HCL2); Glycerol-3-phosphate dehydrogenase [NAD(+)], cytoplasmic (GPD1, P21695); 1-acyl-sn-glycerol-3-phosphate acyltransferase alpha (AGPAT1, Q99943); Diacylglycerol O-acyltransferase 1 (DGAT1, O75907); Phosphatidate phosphatase LPIN1 (LPIN1, Q14693)

Metabolites
Anteisoheneicosanoyl-CoA; Coenzyme A; DG(a-21:0/i-21:0/0:0); Dihydroxyacetone phosphate; Glycerol 3-phosphate; Hydrogen Ion; Isoheneicosanoyl-CoA; Isohexadecanoyl-CoA; LPA(a-21:0/0:0); NAD; NADH; PA(a-21:0/i-21:0); Phosphate; TG(a-21:0/i-21:0/i-16:0); Water

Reactions and transport
1. NADH + Dihydroxyacetone phosphate + Hydrogen Ion => NAD + Glycerol 3-phosphate; catalysed by Glycerol-3-phosphate dehydrogenase [NAD(+)], cytoplasmic (GPD1)
2. Anteisoheneicosanoyl-CoA + Glycerol 3-phosphate => Coenzyme A + LPA(a-21:0/0:0); catalysed by Glycerol-3-phosphate acyltransferase 1, mitochondrial (GPAM)
3. Isoheneicosanoyl-CoA + LPA(a-21:0/0:0) => Coenzyme A + PA(a-21:0/i-21:0); catalysed by 1-acyl-sn-glycerol-3-phosphate acyltransferase alpha (AGPAT1)
4. Water + PA(a-21:0/i-21:0) => DG(a-21:0/i-21:0/0:0) + Phosphate; catalysed by Phosphatidate phosphatase LPIN1 (LPIN1)
5. Isohexadecanoyl-CoA + DG(a-21:0/i-21:0/0:0) => Coenzyme A + TG(a-21:0/i-21:0/i-16:0); catalysed by Diacylglycerol O-acyltransferase 1 (DGAT1)

Linked pathways
Glycolysis via Dihydroxyacetone phosphate

References
PMID 18238778, PMID 21873652, PMID 16214399, PMID 8944226, PMID 24549054, PMID 7772607, PMID 14702039, PMID 17974005